Clostridium beijerinckii NCIMB 8052 (jmcamza/biotech-strains-gems): Pyrimidine metabolism
Organism: Clostridium beijerinckii NCIMB 8052
5 reactions and 5 genes.
The model file names no subsystems; reactions are grouped by the subsystem or pathway that their identifiers have in BiGG, VMH, KEGG or MetaCyc, so a group may be only a fragment of its pathway.

- DCMP + H+ + H2O <-> DUMP + Ammonium in the cytosol. DCMP deaminase (EC 3.5.4.12), encoded by KDJ94_RS02355.
- CTP + H+ + H2O -> Ammonium + UTP in the cytosol. DCTP deaminase (EC 3.5.4.13), encoded by dcd.
- Cytidine + ITP -> CMP + H+ + IDP in the cytosol. ITP:cytidine 5'-phosphotransferase (EC 2.7.1.48), encoded by udk.
- H+ + IDP + Phosphoenolpyruvate -> ITP + Pyruvate in the cytosol. Pyruvate kinase(5) (EC 2.7.1.40), encoded by KDJ94_RS07530.
- ITP + Uridine -> H+ + IDP + UMP in the cytosol. Uridine kinase (ITP:Uridine) (EC 2.7.1.48), encoded by udk or KDJ94_RS23610.

Genes: KDJ94_RS02355, dcd, udk, KDJ94_RS07530, KDJ94_RS23610